Alanine, aspartate and glutamate metabolism in Shewanella pealeana ATCC 700345
Subsystem of KBase model GCF_000018285.1, a genome-scale metabolic model of Shewanella pealeana ATCC 700345. It holds 16 reactions and 24 genes.
The model file names no subsystems; reactions are grouped by the subsystem or pathway that their identifiers have in BiGG, VMH, KEGG or MetaCyc, so a group may be only a fragment of its pathway.

1. L-Aspartic acid:oxygen oxidoreductase (deaminating), EC 1.4.3.16, 1.4.3.2
   H2O + O2 + L-Aspartate -> NH3 + H2O2 + Oxaloacetate  (cytosol)
   Genes: SPEA_RS05375

2. L-Aspartate:2-oxoglutarate aminotransferase, EC 2.6.1.1
   2-Oxoglutarate + L-Aspartate <-> L-Glutamate + Oxaloacetate  (cytosol)
   Genes: SPEA_RS13365 and SPEA_RS11685 and SPEA_RS10845 and SPEA_RS19215

3. L-glutamine:D-fructose-6-phosphate isomerase (deaminating), EC 2.6.1.16
   L-Glutamine + D-fructose-6-phosphate <-> L-Glutamate + D-Glucosamine phosphate  (cytosol)
   Genes: SPEA_RS22220

4. (S)-1-pyrroline-5-carboxylate:NAD+ oxidoreductase, EC 1.5.1.12
   2 H2O + NAD + 1-Pyrroline-5-carboxylate <-> NADH + L-Glutamate + H+  (cytosol)
   Genes: SPEA_RS18370

5. L-Glutamate:NAD+ oxidoreductase (deaminating), EC 1.4.1.2, 1.4.1.3, 1.4.1.4
   H2O + NAD + L-Glutamate <-> NADH + NH3 + 2-Oxoglutarate + H+  (cytosol)
   Genes: SPEA_RS10165

6. 4-Aminobutanoate:2-oxoglutarate aminotransferase, EC 2.6.1.19
   2-Oxoglutarate + GABA <-> L-Glutamate + 4-Oxobutanoate  (cytosol)
   Genes: SPEA_RS04975

7. L-Glutamate:ammonia ligase (ADP-forming), EC 6.3.1.2
   ATP + NH3 + L-Glutamate -> ADP + Phosphate + L-Glutamine + H+  (cytosol)
   Genes: SPEA_RS20565

8. L-aspartate:L-glutamine amido-ligase (AMP-forming), EC 6.3.5.4
   H2O + ATP + L-Aspartate + L-Glutamine -> PPi + AMP + L-Glutamate + 2 H+ + L-Asparagine  (cytosol)
   Genes: SPEA_RS13705

9. L-Glutamate:NADP+ oxidoreductase (deaminating), EC 1.4.1.3, 1.4.1.4
   H2O + NADP + L-Glutamate <-> NADPH + NH3 + 2-Oxoglutarate + H+  (cytosol)
   Genes: SPEA_RS02805

10. L-Glutamate:NADP+ oxidoreductase (transaminating), EC 1.4.1.13
   NADP + 2 L-Glutamate <-> NADPH + 2-Oxoglutarate + L-Glutamine + H+  (cytosol)
   Genes: SPEA_RS05290 and SPEA_RS00270 and SPEA_RS05285 and SPEA_RS17050 and SPEA_RS06685

11. L-Glutamine amidohydrolase, EC 3.5.1.2, 3.5.1.38, 6.3.5.4
   H2O + L-Glutamine -> NH3 + L-Glutamate  (cytosol)
   Genes: SPEA_RS05815

12. L-glutamate 1-carboxy-lyase (4-aminobutanoate-forming), EC 4.1.1.15
   L-Glutamate + H+ -> CO2 + GABA  (cytosol)
   Genes: SPEA_RS15580 or SPEA_RS14380

13. L-Alanine:glyoxylate aminotransferase, EC 2.6.1.44
   L-Alanine + Glyoxalate <-> Pyruvate + Glycine  (cytosol)
   Genes: SPEA_RS01880

14. L-Alanine:NAD+ oxidoreductase (deaminating), EC 1.4.1.1
   H2O + NAD + L-Alanine <-> NADH + NH3 + Pyruvate + H+  (cytosol)
   Genes: SPEA_RS11720

15. L-Citrulline:L-aspartate ligase (AMP-forming), EC 6.3.4.5
   ATP + L-Aspartate + Citrulline <-> PPi + AMP + 2 H+ + L-Argininosuccinate  (cytosol)
   Genes: SPEA_RS01275

16. 2-(Nomega-L-arginino)succinate arginine-lyase (fumarate-forming), EC 4.3.2.1
   L-Argininosuccinate <-> L-Arginine + Fumarate  (cytosol)
   Genes: SPEA_RS01280